Lipopolysaccharide biosynthesis in Leifsonia xyli subsp. cynodontis DSM 46306
Subsystem of KBase model GCF_000470775.1, a genome-scale metabolic model of Leifsonia xyli subsp. cynodontis DSM 46306. It holds 18 reactions.
The model file names no subsystems; reactions are grouped by the subsystem or pathway that their identifiers have in BiGG, VMH, KEGG or MetaCyc, so a group may be only a fragment of its pathway.

1. (R)-3-Hydroxytetradecanoly-[acyl-carrier-protein]:UDP-N-acetyl-glucosamine 3-O-(3-hydroxytetradecanoyl)transferase, EC 2.3.1.129
   UDP-N-acetylglucosamine + H+ + HMA => UDP-3-O-(beta-hydroxymyristoyl)-N-acetylglucosamine + ACP  (cytosol)
   KEGG R04567

2. UDP-3-O-[(3R)-3-hydroxymyristoyl]-N-acetylglucosamine amidohydrolase, EC 3.5.1.108
   H2O + UDP-3-O-(beta-hydroxymyristoyl)-N-acetylglucosamine => Acetate + UDP-3-O-(beta-hydroxymyristoyl)-D-glucosamine  (cytosol)
   KEGG R04587

3. (3R)-3-hydroxymyristoyl-[acyl-carrier protein]:UDP-3-O-[(3R)-3-hydroxymyristoyl]-alpha-D-glucosamine N-acetyltransferase, EC 2.3.1.191
   UDP-3-O-(beta-hydroxymyristoyl)-D-glucosamine + HMA => UDP-2,3-bis(3-hydroxytetradecanoyl)glucosamine + ACP  (cytosol)
   KEGG R04550

4. UDP-2,3-bis(3-hydroxytetradecanoyl)glucosamine:2,3-bis-(3-hydroxytetradecanoyl)-alpha-D-glucosaminyl-1-phosphate 2,3-bis(3-hydroxytetradecanoyl)-glucosaminyltransferase, EC 2.4.1.182
   UDP-2,3-bis(3-hydroxytetradecanoyl)glucosamine + Lipid X => UDP + Lipid A disaccharide  (cytosol)
   KEGG R04606

5. ATP:2,3,2',3'-tetrakis(3-hydroxytetradecanoyl)-D-glucosaminyl-beta-D-1,6-glucosaminyl-alpha-phosphate 4-O'-phosphotransferase, EC 2.7.1.130
   ATP + Lipid A disaccharide => ADP + H+ + Lipid IV(A)  (cytosol)
   KEGG R04657

6. CMP-3-deoxy-D-manno-oct-2-ulosonate:lipid IVA 3-deoxy-D-manno-oct-2-ulosonate transferase, EC 2.4.99.12
   CMP-KDO + Lipid IV(A) => CMP + H+ + KDO-lipid IV(A)  (cytosol)
   KEGG R04658

7. CMP-3-deoxy-D-manno-oct-2-ulosonate:(KDO)-lipid IVA 3-deoxy-D-manno-oct-2-ulosonate transferase, EC 2.4.99.13
   CMP-KDO + KDO-lipid IV(A) => CMP + H+ + kdo2-lipid iva  (cytosol)
   KEGG R06285

8. Endotoxin Synthesis (lauroyl transferase), EC 2.3.1.-, 2.3.1.241
   kdo2-lipid iva + Dodecanoyl-ACP => Lauroyl-KDO2-lipid IV(A) + ACP  (cytosol)
   KEGG R05146

9. Endotoxin Synthesis (myristoyl transferase), EC 2.3.1.-
   Lauroyl-KDO2-lipid IV(A) + Myristoyl-ACP => kdo2-lipid a + ACP  (cytosol)
   KEGG R05075

10. UDP-2,3-bis[(3R)-3-hydroxymyristoyl]-alpha-D-glucosamine 2,3-bis[(3R)-3-hydroxymyristoyl]-beta-D-glucosaminyl 1-phosphate phosphohydrolase, EC 3.6.1.54
   H2O + UDP-2,3-bis(3-hydroxytetradecanoyl)glucosamine => 2 H+ + UMP + Lipid X  (cytosol)
   KEGG R04549

11. D-glycero-beta-D-manno-heptose-7-phosphate aldose-ketose-isomerase, EC 5.3.1.28
   Sedoheptulose7-phosphate => D-Glycero-D-manno-heptose7-phosphate  (cytosol)
   KEGG R09768

12. ATP:D-glycero-beta-D-manno-heptose 7-phosphate 1-phosphotransferase, EC 2.7.1.167
   ATP + D-Glycero-D-manno-heptose7-phosphate => ADP + H+ + D-Glycero-D-manno-heptose1-7-bisphosphate  (cytosol)
   KEGG R05646

13. D-glycero-beta-D-manno-heptose 1,7-bisphosphate 7-phosphohydrolase, EC 3.1.3.82
   H2O + D-Glycero-D-manno-heptose1-7-bisphosphate => Phosphate + D-Glycero-D-manno-heptose1-phosphate  (cytosol)
   KEGG R05647

14. ATP:D-glycero-beta-D-manno-heptose 1-phosphate adenylyltransferase, EC 2.7.7.70
   ATP + D-Glycero-D-manno-heptose1-phosphate => PPi + ADP-D-glycero-D-manno-heptose  (cytosol)
   KEGG R05644

15. ADP-D-glycero-D-manno-heptose 6-epimerase, EC 5.1.3.20
   ADP-D-glycero-D-manno-heptose => ADP-L-glycero-D-manno-heptose  (cytosol)
   KEGG R05176

16. phosphoenolpyruvate:D-arabinose-5-phosphate C-(1-carboxyvinyl)transferase (phosphate-hydrolysing, 2-carboxy-2-oxoethyl-forming), EC 2.5.1.55, 4.1.2.16
   H2O + Phosphoenolpyruvate + D-Arabinose5-phosphate => Phosphate + 3-Deoxy-D-manno-octulosonate8-phosphate  (cytosol)
   KEGG R03254

17. 3-Deoxy-D-manno-octulosonate-8-phosphate 8-phosphohydrolase, EC 3.1.3.45
   H2O + 3-Deoxy-D-manno-octulosonate8-phosphate => Phosphate + KDO  (cytosol)
   KEGG R03350

18. CTP:3-deoxy-D-manno-octulosonate cytidylyltransferase, EC 2.7.7.38
   CTP + KDO => PPi + H+ + CMP-KDO  (cytosol)
   KEGG R03351